De Novo Triacylglycerol Biosynthesis TG(20:3(5Z,8Z,11Z)/20:4(5Z,8Z,11Z,14Z)/20:4(5Z,8Z,11Z,14Z)) (SMP0076618, PW077634)

Organism: Bos taurus
Category: Metabolic

Description
A triglyceride (TG, triacylglycerol, TAG, or triacylglyceride) is an ester derived from glycerol and three fatty acids. Triglycerides are the main constituents of body fat in humans and other animals, as well as vegetable fat. They are also present in the blood to enable the bidirectional transference of adipose fat and blood glucose from the liver, and are a major component of human skin oils (Wikipedia). De novo biosynthesis of triglycerides is also known as the phosphatidic acid pathway, and it is mainly associated with the liver and adipose tissue. All membrane-localized enzymes are coloured dark green in the image. First, dihydroxyacetone phosphate (or glycerone phosphate) from glycolysis is used by the cytosolic enzyme glycerol-3-phosphate dehydrogenase [NAD(+)] to synthesize sn-glycerol 3-phosphate. Second, the mitochondrial outer membrane enzyme glycerol-3-phosphate acyltransferase esterifies an acyl-group to the sn-1 position of sn-glycerol 3-phosphate to form 1-acyl-sn-glycerol 3-phosphate (lysophosphatidic acid or LPA). The next three steps are localized to the endoplasmic reticulum membrane. The enzyme 1-acyl-sn-glycerol-3-phosphate acyltransferase converts LPA into phosphatidic acid (1,2-diacyl-sn-glycerol 3-phosphate) by esterifying an acyl-group to the sn-2 position of the glycerol backbone. Next, magnesium-dependent phosphatidate phosphatase catalyzes the conversion of phosphatidic acid into diacylglycerol. Last, the enzyme diacylglycerol O-acyltransferase synthesizes triacylglycerol from diacylglycerol and a fatty acyl-CoA.

Steps
1. NADH + Dihydroxyacetone phosphate + Hydrogen Ion => NAD + Glycerol 3-phosphate; catalysed by Glycerol-3-phosphate dehydrogenase [NAD(+)], cytoplasmic (GPD1)
2. Meadoyl-CoA + Glycerol 3-phosphate => Coenzyme A + LPA(20:3(5Z,8Z,11Z)/0:0); catalysed by Dihydroxyacetone phosphate acyltransferase (GNPAT)
3. Transport: LPA(20:3(5Z,8Z,11Z)/0:0) [Mitochondrial Outer Membrane] => LPA(20:3(5Z,8Z,11Z)/0:0) [Endoplasmic Reticulum Membrane]
4. Arachidonyl-CoA + LPA(20:3(5Z,8Z,11Z)/0:0) => Coenzyme A + PA(20:3(5Z,8Z,11Z)/20:4(5Z,8Z,11Z,14Z)); catalysed by 1-acyl-sn-glycerol-3-phosphate acyltransferase alpha (AGPAT1)
5. PA(20:3(5Z,8Z,11Z)/20:4(5Z,8Z,11Z,14Z)) + Water => DG(20:3(5Z,8Z,11Z)/20:4(5Z,8Z,11Z,14Z)/0:0) + Phosphate; catalysed by Lipin 1 (LPIN1)
6. DG(20:3(5Z,8Z,11Z)/20:4(5Z,8Z,11Z,14Z)/0:0) + Arachidonyl-CoA => Coenzyme A + TG(20:3(5Z,8Z,11Z)/20:4(5Z,8Z,11Z,14Z)/20:4(5Z,8Z,11Z,14Z)); catalysed by Diacylglycerol O-acyltransferase 1 (DGAT1)

Linked pathways
Glycolysis via Dihydroxyacetone phosphate

Proteins
Glycerol-3-phosphate dehydrogenase [NAD(+)], cytoplasmic (GPD1, Q5EA88); Dihydroxyacetone phosphate acyltransferase (GNPAT, A4IF87); Lipin 1 (LPIN1, E1BPE8); Diacylglycerol O-acyltransferase 1 (DGAT1, Q8MK44); 1-acyl-sn-glycerol-3-phosphate acyltransferase alpha (AGPAT1, Q95JH2)

Metabolites
Arachidonyl-CoA; Coenzyme A; DG(20:3(5Z,8Z,11Z)/20:4(5Z,8Z,11Z,14Z)/0:0); Dihydroxyacetone phosphate; Glycerol 3-phosphate; Hydrogen Ion; LPA(20:3(5Z,8Z,11Z)/0:0); Meadoyl-CoA; NAD; NADH; PA(20:3(5Z,8Z,11Z)/20:4(5Z,8Z,11Z,14Z)); Phosphate; TG(20:3(5Z,8Z,11Z)/20:4(5Z,8Z,11Z,14Z)/20:4(5Z,8Z,11Z,14Z)); Water